Methionine and cysteine metabolism in Enterococcus faecalis SF1592
Subsystem of AGORA2 Enterococcus faecalis SF1592, a genome-scale metabolic model of Enterococcus faecalis SF1592, version 2.01. It holds 12 reactions and 17 genes.

- S-Adenosyl-L-homocysteine + H2O <=> Adenine + S-Ribosyl-L-homocysteine in the cytosol. S-adenosylhomocysteine nucleosidase reversible (EC 3.2.2.9), encoded by UCY_RS17055 and UCY_RS17055. MetaNetX MNXR579.
- S-Ribosyl-L-homocysteine => 4,5-dihydroxy-2,3-pentanedione + L-homocysteine in the cytosol. S-ribosylhomocysteine cleavage enzyme (EC 4.4.1.21), encoded by UCY_RS10235. MetaNetX MNXR4623.
- L-homocysteine + L-serine => L-cystathionine + H2O in the cytosol. Cystathionine Beta-Synthase (EC 4.2.1.22), encoded by 1158630.3.1507_5.peg or 1158630.3.335_8.peg. Rhea 10115; KEGG R01290; MetaNetX MNXR97019.
- L-cystathionine + H2O => 2-Oxobutanoate + L-cysteine + Ammonium in the cytosol. Cystathionine G-Lyase (EC 4.4.1.1), encoded by UCY_RS06265. Rhea 14008; KEGG R01001; MetaNetX MNXR97012.
- L-cysteine + H2O => Hydrogen sulfide + Ammonium + Pyruvate in the cytosol. Cysteine Desulfhydrase (EC 4.4.1.1), encoded by UCY_RS06265 or (UCY_RS17725 or UCY_RS04015). MetaNetX MNXR82085.
- O-Acetyl-L-serine + Hydrogen sulfide => Acetate + L-cysteine + H+ in the cytosol. cysteine synthase (EC 2.5.1.47), encoded by 1158630.3.1507_5.peg or 1158630.3.335_8.peg. MetaNetX MNXR30965.
- O-Acetyl-L-serine + Reduced thioredoxin + thiosulfate(2-) <=> Acetate + L-cysteine + H+ + Sulfite + Oxidized thioredoxin in the cytosol. cysteine synthase (Thiosulfate) (EC 2.5.1.47), encoded by UCY_RS12200. MetaNetX MNXR82091.
- L-Methionine Sulfoxide + Reduced thioredoxin <=> H2O + L-methionine + Oxidized thioredoxin in the cytosol. L-methionine-S-oxide reductase, reversible (EC 1.8.4.13, 1.8.4.14), encoded by UCY_RS12655. MetaNetX MNXR83306.
- ATP + H2O + L-methionine => S-Adenosyl-L-methionine + phosphate + Diphosphate in the cytosol. Methionine Adenosyltransferase (EC 2.5.1.6), encoded by UCY_RS08275. Rhea 21083; KEGG R00177; MetaNetX MNXR101407.
- L-cystathionine + H2O => L-homocysteine + Ammonium + Pyruvate in the cytosol. cystathionine b-lyase (EC 4.4.1.8), encoded by 1158630.3.2597_18.peg. MetaNetX MNXR93712.
- Acetyl-CoA + L-serine => O-Acetyl-L-serine + CoA in the cytosol. Serine acetyltransferase (EC 2.3.1.30), encoded by 1158630.3.1070_3.peg or 1158630.3.116_1.peg. MetaNetX MNXR4808.
- L-serine => Ammonium + Pyruvate in the cytosol. L-Serine Ammonia-Lyase Ec:4.3.1.17, encoded by (UCY_RS04755 or UCY_RS17170) and (UCY_RS04760 or UCY_RS17175). MetaNetX MNXR84190.